Pathway: Selenocompound metabolism - Neisseria meningitidis G2136 (serogroup B)
KEGG pathway nmd00450
Organism: Neisseria meningitidis G2136 (serogroup B) (Prokaryotes > Bacteria > Betaproteobacteria > Neisseria)
The steps and any description are KEGG's general ones. This genome's genes are matched to them by orthology.
Only part of this genome's gene assignments is listed here.
Class: Metabolism > Metabolism of other amino acids

Reactions:
- L-Selenocysteine => L-Selenocystathionine. O-Phosphorylhomoserine + L-Selenocysteine <=> L-Selenocystathionine + Orthophosphate (R04944, EC 2.5.1.48). Catalysed by cystathionine gamma-synthase: NMBG2136_0751.
- Selenohomocysteine => L-Selenomethionine. Selenohomocysteine + 5-Methyltetrahydropteroyltri-L-glutamate <=> L-Selenomethionine + Tetrahydropteroyltri-L-glutamate (R09365, EC 2.1.1.14). Catalysed by 5-methyltetrahydropteroyltriglutamate--homocysteine methyltransferase: metE (NMBG2136_0917).
- L-Selenocysteine => L-Selenocystathionine. O-Succinyl-L-homoserine + L-Selenocysteine <=> L-Selenocystathionine + Succinate (R04946, EC 2.5.1.48). Catalysed by cystathionine gamma-synthase: NMBG2136_0751.
- Selenite => Hydrogen selenide. Hydrogen selenide + 3 NADP+ + 3 H2O <=> Selenite + 3 NADPH + 5 H+ (R03596, EC 1.8.1.9). Catalysed by thioredoxin reductase (NADPH): trxB (NMBG2136_1229).
- Methylselenic acid => Methaneselenol. 2 NADPH + 2 H+ + Methylselenic acid <=> 2 NADP+ + 2 H2O + Methaneselenol (R09372, EC 1.8.1.9). Catalysed by thioredoxin reductase (NADPH): trxB.
